Fatty acid synthesis in Streptococcus agalactiae LADL 05 108a
Subsystem of AGORA2 Streptococcus agalactiae LADL 05 108a, a genome-scale metabolic model of Streptococcus agalactiae LADL 05 108a, version 2.01. It holds 120 reactions and 7 genes.

1. 10-methyl-undecanoyl-ACPmalonyl-[acyl-carrier-protein] C-acyltransferase (decarboxylating), EC 2.3.1.41
   10-methyl-undecanoyl-ACP + proton + Malonyl-[acyl-carrier protein] => 12-methyl-3-oxo-tridecanoyl-ACP + acyl carrier protein + Carbon dioxide  (cytosol)
   Genes: QZ37_RS00525 and QZ37_RS00550
   MetaNetX MNXR47572

2. 12-methyl-3-oxo-tridecanoyl-ACPNADP+ oxidoreductase, EC 1.1.1.100
   12-methyl-3-oxo-tridecanoyl-ACP + proton + Nicotinamide adenine dinucleotide phosphate - reduced <=> 12-methyl-3-hydroxy-tridecanoyl-ACP + Nicotinamide adenine dinucleotide phosphate  (cytosol)
   Genes: QZ37_RS00545
   MetaNetX MNXR27700

3. 12-methyl-tridecanoyl-ACPmalonyl-[acyl-carrier-protein] C-acyltransferase (decarboxylating), EC 2.3.1.41
   12-methyl-tridecanoyl-ACP + proton + Malonyl-[acyl-carrier protein] => 14-methyl-3-oxo-pentadecanoyl-ACP + acyl carrier protein + Carbon dioxide  (cytosol)
   Genes: QZ37_RS00525 and QZ37_RS00550
   MetaNetX MNXR47573

4. 14-methyl-3-oxo-pentadecanoyl-ACPNADP+ oxidoreductase, EC 1.1.1.100
   14-methyl-3-oxo-pentadecanoyl-ACP + proton + Nicotinamide adenine dinucleotide phosphate - reduced <=> 14-methyl-3-hydroxy-pentadecanoyl-ACP + Nicotinamide adenine dinucleotide phosphate  (cytosol)
   Genes: QZ37_RS00545
   MetaNetX MNXR27704

5. 2-methylpropionyl-ACPmalonyl-[acyl-carrier-protein] C-acyltransferase (decarboxylating), EC 2.3.1.41
   2-methylpropionyl-ACP,isobutyryl-ACP + proton + Malonyl-[acyl-carrier protein] => 4-methyl-3-oxo-pentanoyl-ACP + acyl carrier protein + Carbon dioxide  (cytosol)
   Genes: QZ37_RS00550 and QZ37_RS00525
   MetaNetX MNXR47568

6. 4-methyl-3-oxo-pentanoyl-ACPNADP+ oxidoreductase, EC 1.1.1.100
   4-methyl-3-oxo-pentanoyl-ACP + proton + Nicotinamide adenine dinucleotide phosphate - reduced <=> 4-methyl-3-hydroxy-pentanoyl-ACP + Nicotinamide adenine dinucleotide phosphate  (cytosol)
   Genes: QZ37_RS00545
   MetaNetX MNXR27684

7. 3-methylbutanoyl-ACPmalonyl-[acyl-carrier-protein] C-acyltransferase (decarboxylating), EC 2.3.1.41
   3-methylbutanoyl-ACP,isovaleryl-ACP + proton + Malonyl-[acyl-carrier protein] => 5-methyl-3-oxo-hexanoyl-ACP + acyl carrier protein + Carbon dioxide  (cytosol)
   Genes: QZ37_RS00550 and QZ37_RS00525
   MetaNetX MNXR47561

8. 5-methyl-3-oxo-hexanoyl-ACPNADP+ oxidoreductase, EC 1.1.1.100
   5-methyl-3-oxo-hexanoyl-ACP + proton + Nicotinamide adenine dinucleotide phosphate - reduced <=> 5-methyl-3-hydroxy-hexanoyl-ACP + Nicotinamide adenine dinucleotide phosphate  (cytosol)
   Genes: QZ37_RS00545
   MetaNetX MNXR27659

9. 5-methyl-3-hydroxy-hexanoyl-ACP hydro-lyase, EC 4.2.1.59
   5-methyl-3-hydroxy-hexanoyl-ACP => 5-methyl-trans-hex-2-enoyl-ACP + Water  (cytosol)
   MetaNetX MNXR27660

10. 5-methyl-trans-hex-2-enoyl-ACPNAD+ oxidoreductase (A-specific), EC 1.3.1.9
   5-methyl-trans-hex-2-enoyl-ACP + proton + Nicotinamide adenine dinucleotide - reduced => 5-methyl-hexanoyl-ACP + Nicotinamide adenine dinucleotide  (cytosol)
   MetaNetX MNXR27713

11. 5-methyl-hexanoyl-ACPmalonyl-[acyl-carrier-protein] C-acyltransferase (decarboxylating), EC 2.3.1.41
   5-methyl-hexanoyl-ACP + proton + Malonyl-[acyl-carrier protein] => 7-methyl-3-oxo-octanoyl-ACP + acyl carrier protein + Carbon dioxide  (cytosol)
   Genes: QZ37_RS00550 and QZ37_RS00525
   MetaNetX MNXR47562

12. 7-methyl-3-oxo-octanoyl-ACPNADP+ oxidoreductase, EC 1.1.1.100
   7-methyl-3-oxo-octanoyl-ACP + proton + Nicotinamide adenine dinucleotide phosphate - reduced <=> 7-methyl-3-hydroxy-octanoyl-ACP + Nicotinamide adenine dinucleotide phosphate  (cytosol)
   Genes: QZ37_RS00545
   MetaNetX MNXR27663

13. 7-methyl-3-hydroxy-octanoyl-ACP hydro-lyase, EC 4.2.1.59
   7-methyl-3-hydroxy-octanoyl-ACP => 7-methyl-trans-oct-2-enoyl-ACP + Water  (cytosol)
   MetaNetX MNXR27664

14. 7-methyl-trans-oct-2-enoyl-ACPNAD+ oxidoreductase (A-specific), EC 1.3.1.9
   7-methyl-trans-oct-2-enoyl-ACP + proton + Nicotinamide adenine dinucleotide - reduced => 7-methyl-octanoyl-ACP + Nicotinamide adenine dinucleotide  (cytosol)
   MetaNetX MNXR27714

15. 7-methyl-octanoyl-ACPmalonyl-[acyl-carrier-protein] C-acyltransferase (decarboxylating), EC 2.3.1.41
   7-methyl-octanoyl-ACP + proton + Malonyl-[acyl-carrier protein] => 9-methyl-3-oxo-decanoyl-ACP + acyl carrier protein + Carbon dioxide  (cytosol)
   Genes: QZ37_RS00525 and QZ37_RS00550
   MetaNetX MNXR47563

16. 9-methyl-3-oxo-decanoyl-ACPNADP+ oxidoreductase, EC 1.1.1.100
   9-methyl-3-oxo-decanoyl-ACP + proton + Nicotinamide adenine dinucleotide phosphate - reduced <=> 9-methyl-3-hydroxy-decanoyl-ACP + Nicotinamide adenine dinucleotide phosphate  (cytosol)
   Genes: QZ37_RS00545
   MetaNetX MNXR27667

17. 9-methyl-3-hydroxy-decanoyl-ACP hydro-lyase, EC 4.2.1.59
   9-methyl-3-hydroxy-decanoyl-ACP => 9-methyl-trans-dec-2-enoyl-ACP + Water  (cytosol)
   MetaNetX MNXR27668

18. 9-methyl-trans-dec-2-enoyl-ACPNAD+ oxidoreductase (A-specific), EC 1.3.1.9
   9-methyl-trans-dec-2-enoyl-ACP + proton + Nicotinamide adenine dinucleotide - reduced => 9-methyl-decanoyl-ACP + Nicotinamide adenine dinucleotide  (cytosol)
   MetaNetX MNXR27715

19. 9-methyl-decanoyl-ACPmalonyl-[acyl-carrier-protein] C-acyltransferase (decarboxylating), EC 2.3.1.41
   9-methyl-decanoyl-ACP + proton + Malonyl-[acyl-carrier protein] => 11-methyl-3-oxo-dodecanoyl-ACP + acyl carrier protein + Carbon dioxide  (cytosol)
   Genes: QZ37_RS00550 and QZ37_RS00525
   MetaNetX MNXR47564

20. 11-methyl-3-oxo-dodecanoyl-ACPNADP+ oxidoreductase, EC 1.1.1.100
   11-methyl-3-oxo-dodecanoyl-ACP + proton + Nicotinamide adenine dinucleotide phosphate - reduced <=> 11-methyl-3-hydroxy-dodecanoyl-ACP + Nicotinamide adenine dinucleotide phosphate  (cytosol)
   Genes: QZ37_RS00545
   MetaNetX MNXR27671

21. 11-methyl-3-hydroxy-dodecanoyl-ACP hydro-lyase, EC 4.2.1.59
   11-methyl-3-hydroxy-dodecanoyl-ACP => 11-methyl-trans-dodec-2-enoyl-ACP + Water  (cytosol)
   MetaNetX MNXR27672

22. 11-methyl-trans-dodec-2-enoyl-ACPNAD+ oxidoreductase (A-specific), EC 1.3.1.9
   11-methyl-trans-dodec-2-enoyl-ACP + proton + Nicotinamide adenine dinucleotide - reduced => 11-methyl-dodecanoyl-ACP + Nicotinamide adenine dinucleotide  (cytosol)
   MetaNetX MNXR27716

23. 11-methyl-dodecanoyl-ACPmalonyl-[acyl-carrier-protein] C-acyltransferase (decarboxylating), EC 2.3.1.41
   11-methyl-dodecanoyl-ACP + proton + Malonyl-[acyl-carrier protein] => 13-methyl-3-oxo-tetra-decanoyl-ACP + acyl carrier protein + Carbon dioxide  (cytosol)
   Genes: QZ37_RS00525 and QZ37_RS00550
   MetaNetX MNXR47565

24. 13-methyl-3-oxo-tetra-decanoyl-ACPNADP+ oxidoreductase, EC 1.1.1.100
   13-methyl-3-oxo-tetra-decanoyl-ACP + proton + Nicotinamide adenine dinucleotide phosphate - reduced <=> 13-methyl-3-hydroxy-tetra-decanoyl-ACP + Nicotinamide adenine dinucleotide phosphate  (cytosol)
   Genes: QZ37_RS00545
   MetaNetX MNXR27675

25. 13-methyl-3-hydroxy-tetra-decanoyl-ACP hydro-lyase, EC 4.2.1.59
   13-methyl-3-hydroxy-tetra-decanoyl-ACP => 13-methyl-trans-tetra-dec-2-enoyl-ACP + Water  (cytosol)
   MetaNetX MNXR27676

26. 13-methyl-trans-tetra-dec-2-enoyl-ACPNAD+ oxidoreductase (A-specific), EC 1.3.1.9
   13-methyl-trans-tetra-dec-2-enoyl-ACP + proton + Nicotinamide adenine dinucleotide - reduced => 13-methyl-tetra-decanoyl-ACP + Nicotinamide adenine dinucleotide  (cytosol)
   MetaNetX MNXR27717

27. 13-methyl-tetra-decanoyl-ACPmalonyl-[acyl-carrier-protein] C-acyltransferase (decarboxylating), EC 2.3.1.41
   13-methyl-tetra-decanoyl-ACP + proton + Malonyl-[acyl-carrier protein] => 15-methyl-3-oxo-hexa-decanoyl-ACP + acyl carrier protein + Carbon dioxide  (cytosol)
   Genes: QZ37_RS00550 and QZ37_RS00525
   MetaNetX MNXR47566

28. 15-methyl-3-oxo-hexa-decanoyl-ACPNADP+ oxidoreductase, EC 1.1.1.100
   15-methyl-3-oxo-hexa-decanoyl-ACP + proton + Nicotinamide adenine dinucleotide phosphate - reduced <=> 15-methyl-3-hydroxy-hexa-decanoyl-ACP + Nicotinamide adenine dinucleotide phosphate  (cytosol)
   Genes: QZ37_RS00545
   MetaNetX MNXR27679

29. 15-methyl-3-hydroxy-hexa-decanoyl-ACP hydro-lyase, EC 4.2.1.59
   15-methyl-3-hydroxy-hexa-decanoyl-ACP => 15-methyl-trans-hexa-dec-2-enoyl-ACP + Water  (cytosol)
   MetaNetX MNXR27680

30. 15-methyl-trans-hexa-dec-2-enoyl-ACPNAD+ oxidoreductase (A-specific), EC 1.3.1.9
   15-methyl-trans-hexa-dec-2-enoyl-ACP + proton + Nicotinamide adenine dinucleotide - reduced => 15-methyl-hexa-decanoyl-ACP + Nicotinamide adenine dinucleotide  (cytosol)
   MetaNetX MNXR27718

31. 4-methyl-3-oxo-hexanoyl-ACPmalonyl-[acyl-carrier-protein] C-acyltransferase (decarboxylating), EC 2.3.1.41
   2-methylbutanoyl-ACP,2-methylbutyryl-ACP + proton + Malonyl-[acyl-carrier protein] => 4-methyl-3-oxo-hexanoyl-ACP + acyl carrier protein + Carbon dioxide  (cytosol)
   Genes: QZ37_RS00550 and QZ37_RS00525
   MetaNetX MNXR47554

32. 4-methyl-3-oxo-hexanoyl-ACPNADP+ oxidoreductase, EC 1.1.1.100
   4-methyl-3-oxo-hexanoyl-ACP + proton + Nicotinamide adenine dinucleotide phosphate - reduced <=> 4-methyl-3-hydroxy-hexanoyl-ACP + Nicotinamide adenine dinucleotide phosphate  (cytosol)
   Genes: QZ37_RS00545
   MetaNetX MNXR27634

33. 4-methyl-3-hydroxy-hexanoyl-ACP hydro-lyase, EC 4.2.1.59
   4-methyl-3-hydroxy-hexanoyl-ACP => 4-methyl-trans-hex-2-enoyl-ACP + Water  (cytosol)
   MetaNetX MNXR27635

34. 4-methyl-trans-hex-2-enoyl-ACPNAD+ oxidoreductase (A-specific), EC 1.3.1.9
   4-methyl-trans-hex-2-enoyl-ACP + proton + Nicotinamide adenine dinucleotide - reduced => 4-methyl-hexanoyl-ACP + Nicotinamide adenine dinucleotide  (cytosol)
   MetaNetX MNXR27707

35. 4-methyl-hexanoyl-ACPmalonyl-[acyl-carrier-protein] C-acyltransferase (decarboxylating), EC 2.3.1.41
   4-methyl-hexanoyl-ACP + proton + Malonyl-[acyl-carrier protein] => 6-methyl-3-oxo-octanoyl-ACP + acyl carrier protein + Carbon dioxide  (cytosol)
   Genes: QZ37_RS00525 and QZ37_RS00550
   MetaNetX MNXR47555

36. 6-methyl-3-oxo-octanoyl-ACPNADP+ oxidoreductase, EC 1.1.1.100
   6-methyl-3-oxo-octanoyl-ACP + proton + Nicotinamide adenine dinucleotide phosphate - reduced <=> 6-methyl-3-hydroxy-octanoyl-ACP + Nicotinamide adenine dinucleotide phosphate  (cytosol)
   Genes: QZ37_RS00545
   MetaNetX MNXR27638

37. 6-methyl-3-hydroxy-octanoyl-ACP hydro-lyase, EC 4.2.1.59
   6-methyl-3-hydroxy-octanoyl-ACP => 6-methyl-trans-oct-2-enoyl-ACP + Water  (cytosol)
   MetaNetX MNXR27639

38. 6-methyl-trans-oct-2-enoyl-ACPNAD+ oxidoreductase (A-specific), EC 1.3.1.9
   6-methyl-trans-oct-2-enoyl-ACP + proton + Nicotinamide adenine dinucleotide - reduced => 6-methyl-octanoyl-ACP + Nicotinamide adenine dinucleotide  (cytosol)
   MetaNetX MNXR27708

39. 6-methyl-octanoyl-ACPmalonyl-[acyl-carrier-protein] C-acyltransferase (decarboxylating), EC 2.3.1.41
   6-methyl-octanoyl-ACP + proton + Malonyl-[acyl-carrier protein] => 8-methyl-3-oxo-decanoyl-ACP + acyl carrier protein + Carbon dioxide  (cytosol)
   Genes: QZ37_RS00550 and QZ37_RS00525
   MetaNetX MNXR47556

40. 8-methyl-3-oxo-decanoyl-ACPNADP+ oxidoreductase, EC 1.1.1.100
   8-methyl-3-oxo-decanoyl-ACP + proton + Nicotinamide adenine dinucleotide phosphate - reduced <=> 8-methyl-3-hydroxy-decanoyl-ACP + Nicotinamide adenine dinucleotide phosphate  (cytosol)
   Genes: QZ37_RS00545
   MetaNetX MNXR27642

41. 8-methyl-3-hydroxy-decanoyl-ACP hydro-lyase, EC 4.2.1.59
   8-methyl-3-hydroxy-decanoyl-ACP => 8-methyl-trans-dec-2-enoyl-ACP + Water  (cytosol)
   MetaNetX MNXR27643

42. 8-methyl-trans-dec-2-enoyl-ACPNAD+ oxidoreductase (A-specific), EC 1.3.1.9
   8-methyl-trans-dec-2-enoyl-ACP + proton + Nicotinamide adenine dinucleotide - reduced => 8-methyl-decanoyl-ACP + Nicotinamide adenine dinucleotide  (cytosol)
   MetaNetX MNXR27709

43. 8-methyl-decanoyl-ACPmalonyl-[acyl-carrier-protein] C-acyltransferase (decarboxylating), EC 2.3.1.41
   8-methyl-decanoyl-ACP + proton + Malonyl-[acyl-carrier protein] => 10-methyl-3-oxo-dodecanoyl-ACP + acyl carrier protein + Carbon dioxide  (cytosol)
   Genes: QZ37_RS00525 and QZ37_RS00550
   MetaNetX MNXR47557

44. 10-methyl-3-oxo-dodecanoyl-ACPNADP+ oxidoreductase, EC 1.1.1.100
   10-methyl-3-oxo-dodecanoyl-ACP + proton + Nicotinamide adenine dinucleotide phosphate - reduced <=> 10-methyl-3-hydroxy-dodecanoyl-ACP + Nicotinamide adenine dinucleotide phosphate  (cytosol)
   Genes: QZ37_RS00545
   MetaNetX MNXR27646

45. 10-methyl-3-hydroxy-dodecanoyl-ACP hydro-lyase, EC 4.2.1.59
   10-methyl-3-hydroxy-dodecanoyl-ACP => 10-methyl-trans-dodec-2-enoyl-ACP + Water  (cytosol)
   MetaNetX MNXR27647

46. 10-methyl-trans-dodec-2-enoyl-ACPNAD+ oxidoreductase (A-specific), EC 1.3.1.9
   10-methyl-trans-dodec-2-enoyl-ACP + proton + Nicotinamide adenine dinucleotide - reduced => 10-methyl-dodecanoyl-ACP + Nicotinamide adenine dinucleotide  (cytosol)
   MetaNetX MNXR27710

47. 10-methyl-dodecanoyl-ACPmalonyl-[acyl-carrier-protein] C-acyltransferase (decarboxylating), EC 2.3.1.41
   10-methyl-dodecanoyl-ACP + proton + Malonyl-[acyl-carrier protein] => 12-methyl-3-oxo-tetra-decanoyl-ACP + acyl carrier protein + Carbon dioxide  (cytosol)
   Genes: QZ37_RS00550 and QZ37_RS00525
   MetaNetX MNXR47558

48. 12-methyl-3-oxo-tetra-decanoyl-ACPNADP+ oxidoreductase, EC 1.1.1.100
   12-methyl-3-oxo-tetra-decanoyl-ACP + proton + Nicotinamide adenine dinucleotide phosphate - reduced <=> 12-methyl-3-hydroxy-tetra-decanoyl-ACP + Nicotinamide adenine dinucleotide phosphate  (cytosol)
   Genes: QZ37_RS00545
   MetaNetX MNXR27650

49. 12-methyl-3-hydroxy-tetra-decanoyl-ACP hydro-lyase, EC 4.2.1.59
   12-methyl-3-hydroxy-tetra-decanoyl-ACP => 12-methyl-trans-tetra-dec-2-enoyl-ACP + Water  (cytosol)
   MetaNetX MNXR27651

50. 12-methyl-trans-tetra-dec-2-enoyl-ACPNAD+ oxidoreductase (A-specific), EC 1.3.1.9
   12-methyl-trans-tetra-dec-2-enoyl-ACP + proton + Nicotinamide adenine dinucleotide - reduced => 12-methyl-tetra-decanoyl-ACP + Nicotinamide adenine dinucleotide  (cytosol)
   MetaNetX MNXR27711

51. 12-methyl-tetra-decanoyl-ACPmalonyl-[acyl-carrier-protein] C-acyltransferase (decarboxylating), EC 2.3.1.41
   12-methyl-tetra-decanoyl-ACP + proton + Malonyl-[acyl-carrier protein] => 14-methyl-3-oxo-hexa-decanoyl-ACP + acyl carrier protein + Carbon dioxide  (cytosol)
   Genes: QZ37_RS00525 and QZ37_RS00550
   MetaNetX MNXR47559

52. 14-methyl-3-oxo-hexa-decanoyl-ACPNADP+ oxidoreductase, EC 1.1.1.100
   14-methyl-3-oxo-hexa-decanoyl-ACP + proton + Nicotinamide adenine dinucleotide phosphate - reduced <=> 14-methyl-3-hydroxy-hexa-decanoyl-ACP + Nicotinamide adenine dinucleotide phosphate  (cytosol)
   Genes: QZ37_RS00545
   MetaNetX MNXR27654

53. 14-methyl-3-hydroxy-hexa-decanoyl-ACP hydro-lyase, EC 4.2.1.59
   14-methyl-3-hydroxy-hexa-decanoyl-ACP => 14-methyl-trans-hexa-dec-2-enoyl-ACP + Water  (cytosol)
   MetaNetX MNXR27655

54. 14-methyl-trans-hexa-dec-2-enoyl-ACPNAD+ oxidoreductase (A-specific), EC 1.3.1.9
   14-methyl-trans-hexa-dec-2-enoyl-ACP + proton + Nicotinamide adenine dinucleotide - reduced => 14-methyl-hexa-decanoyl-ACP + Nicotinamide adenine dinucleotide  (cytosol)
   MetaNetX MNXR27712

55. 4-methyl-pentanoyl-ACPmalonyl-[acyl-carrier-protein] C-acyltransferase (decarboxylating), EC 2.3.1.41
   4-methyl-pentanoyl-ACP + proton + Malonyl-[acyl-carrier protein] => 6-methyl-3-oxo-heptanoyl-ACP + acyl carrier protein + Carbon dioxide  (cytosol)
   Genes: QZ37_RS00525 and QZ37_RS00550
   MetaNetX MNXR47569

56. 6-methyl-3-oxo-heptanoyl-ACPNADP+ oxidoreductase, EC 1.1.1.100
   6-methyl-3-oxo-heptanoyl-ACP + proton + Nicotinamide adenine dinucleotide phosphate - reduced <=> 6-methyl-3-hydroxy-heptanoyl-ACP + Nicotinamide adenine dinucleotide phosphate  (cytosol)
   Genes: QZ37_RS00545
   MetaNetX MNXR27688

57. 6-methyl-heptanoyl-ACPmalonyl-[acyl-carrier-protein] C-acyltransferase (decarboxylating), EC 2.3.1.41
   6-methyl-heptanoyl-ACP + proton + Malonyl-[acyl-carrier protein] => 8-methyl-3-oxo-nonanoyl-ACP + acyl carrier protein + Carbon dioxide  (cytosol)
   Genes: QZ37_RS00550 and QZ37_RS00525
   MetaNetX MNXR47570

58. 8-methyl-3-oxo-nonanoyl-ACPNADP+ oxidoreductase, EC 1.1.1.100
   8-methyl-3-oxo-nonanoyl-ACP + proton + Nicotinamide adenine dinucleotide phosphate - reduced <=> 8-methyl-3-hydroxy-nonanoyl-ACP + Nicotinamide adenine dinucleotide phosphate  (cytosol)
   Genes: QZ37_RS00545
   MetaNetX MNXR27692

59. 8-methyl-nonanoyl-ACPmalonyl-[acyl-carrier-protein] C-acyltransferase (decarboxylating), EC 2.3.1.41
   8-methyl-nonanoyl-ACP + proton + Malonyl-[acyl-carrier protein] => 10-methyl-3-oxo-undecanoyl-ACP + acyl carrier protein + Carbon dioxide  (cytosol)
   Genes: QZ37_RS00525 and QZ37_RS00550
   MetaNetX MNXR47571

60. 10-methyl-3-oxo-undecanoyl-ACPNADP+ oxidoreductase, EC 1.1.1.100
   10-methyl-3-oxo-undecanoyl-ACP + proton + Nicotinamide adenine dinucleotide phosphate - reduced <=> 10-methyl-3-hydroxy-undecanoyl-ACP + Nicotinamide adenine dinucleotide phosphate  (cytosol)
   Genes: QZ37_RS00545
   MetaNetX MNXR27696

61. 3-hydroxyacyl-CoA dehydratase (3-hydroxyisobutyryl-CoA), EC 4.2.1.17
   2-Methylprop-2-enoyl-CoA + Water => (S)-3-Hydroxyisobutyryl-CoA  (cytosol)
   Genes: WP_000667374.1
   MetaNetX MNXR32870

62. 2-Methylprop-2-enoyl-CoA (2-Methylbut-2-enoyl-CoA), EC 4.2.1.17
   2-methylcrotonoyl-CoA(4-) + Water <=> (2S,3S)-3-hydroxy-2-methylbutanoyl-CoA(4-)  (cytosol)
   Genes: WP_000667374.1
   MetaNetX MNXR1873

63. 3-hydroxyacyl-CoA dehydrogenase (2-Methylacetoacetyl-CoA), EC 1.1.1.35
   (2S,3S)-3-hydroxy-2-methylbutanoyl-CoA(4-) + Nicotinamide adenine dinucleotide <=> 2-methylacetoacetyl-CoA(4-) + proton + Nicotinamide adenine dinucleotide - reduced  (cytosol)
   Genes: (unknown gene and QZ37_RS07125) or QZ37_RS07125
   MetaNetX MNXR2909

64. Fatty-Acid- Coenzyme A Ligase (Tetradecanoate), EC 6.2.1.3
   ATP + Coenzyme A + tetradecanoate (n-C14:0) => AMP + Diphosphate + Tetradecanoyl-CoA (n-C14:0CoA)  (cytosol)
   Genes: QZ37_RS02365 or WP_000894052.1

65. C160 Fatty Acid Activation, EC 6.2.1.3
   ATP + Coenzyme A + Hexadecanoate (n-C16:0) => AMP + Palmitoyl-CoA (n-C16:0CoA) + Diphosphate  (cytosol)
   Genes: QZ37_RS02365 or WP_000894052.1

66. Fatty-Acid- Coenzyme A Ligase (Hexadecenoate)
   ATP + Coenzyme A + Hexadecenoate (n-C16:1) <=> AMP + Hexadecenoyl-CoA (n-C16:1CoA) + Diphosphate  (cytosol)
   Genes: WP_000894052.1 or QZ37_RS02365
   MetaNetX MNXR99156

67. C180 Fatty Acid Activation, EC 6.2.1.3
   ATP + Coenzyme A + octadecanoate (n-C18:0) => AMP + Diphosphate + Stearoyl-CoA (n-C18:0CoA)  (cytosol)
   Genes: QZ37_RS02365 or WP_000894052.1

68. C181 Fatty Acid Activation, EC 6.2.1.3
   ATP + Coenzyme A + octadecenoate (n-C18:1) => AMP + Octadecenoyl-CoA (n-C18:1CoA) + Diphosphate  (cytosol)
   Genes: QZ37_RS02365 or WP_000894052.1

69. fatty-acid--CoA ligase (ANTEISO15), EC 6.2.1.3
   ATP + Coenzyme A + Fatty acid (Anteiso-C15:0) <=> fa4coa,Anteiso-C15:0 CoA Anteisopentadecanoyl-CoA + AMP + Diphosphate  (cytosol)
   Genes: WP_000894052.1 or QZ37_RS02365
   MetaNetX MNXR27602

70. fatty-acid--CoA ligase (ANTEISO17), EC 6.2.1.3
   ATP + Coenzyme A + Fatty acid (Anteiso-C17:0) <=> fa12coa,Anteiso-C17:0 CoA Anteisoheptadecanoyl-CoA + AMP + Diphosphate  (cytosol)
   Genes: QZ37_RS02365 or WP_000894052.1
   MetaNetX MNXR27605

71. fatty-acid--CoA ligase (ISO14), EC 6.2.1.3
   ATP + Coenzyme A + Fatty acid (Iso-C14:0) <=> AMP + fa1coa,Iso-C14:0 CoA Isotetradecanoyl-CoA + Diphosphate  (cytosol)
   Genes: WP_000894052.1 or QZ37_RS02365
   MetaNetX MNXR27601

72. fatty-acid--CoA ligase (ISO15), EC 6.2.1.3
   ATP + Coenzyme A + Fatty acid (Iso-C15:0) <=> AMP + fa3coa,Iso-C15:0 CoA Isopentadecanoyl-CoA + Diphosphate  (cytosol)
   Genes: QZ37_RS02365 or WP_000894052.1
   MetaNetX MNXR27603

73. fatty-acid--CoA ligase (ISO16), EC 6.2.1.3
   ATP + Coenzyme A + Fatty acid (iso-C16:0) <=> AMP + fa6coa,Iso-C16:0 CoA Isohexadecanoyl-CoA + Diphosphate  (cytosol)
   Genes: WP_000894052.1 or QZ37_RS02365
   MetaNetX MNXR27604

74. fatty-acid--CoA ligase (ISO17), EC 6.2.1.3
   ATP + Coenzyme A + Fatty acid (Iso-C17:0) <=> AMP + fa11coa, Iso-C17:0 CoA Isoheptadecanoyl-CoA + Diphosphate  (cytosol)
   Genes: WP_000894052.1 or QZ37_RS02365
   MetaNetX MNXR27606

75. 3-hydroxyacyl-CoA dehydrogenase (acetoacetyl-CoA), EC 1.1.1.35
   Acetoacetyl-CoA + proton + Nicotinamide adenine dinucleotide - reduced <=> (S)-3-hydroxybutanoyl-CoA(4-) + Nicotinamide adenine dinucleotide  (cytosol)
   Genes: (unknown gene and QZ37_RS07125) or QZ37_RS07125
   MetaNetX MNXR2899

76. 3-hydroxyacyl-CoA dehydratase (3-hydroxybutanoyl-CoA), EC 4.2.1.17
   (S)-3-hydroxybutanoyl-CoA(4-) <=> crotonoyl-CoA(4-) + Water  (cytosol)
   Genes: WP_000667374.1
   MetaNetX MNXR1863

77. 3-hydroxyacyl-CoA dehydrogenase (3-oxohexanoyl-CoA), EC 1.1.1.35
   3-Oxohexanoyl-CoA + proton + Nicotinamide adenine dinucleotide - reduced <=> (S)-3-Hydroxyhexanoyl-CoA + Nicotinamide adenine dinucleotide  (cytosol)
   Genes: (unknown gene and QZ37_RS07125) or QZ37_RS07125
   MetaNetX MNXR2901

78. 3-hydroxyacyl-CoA dehydrogenase (3-oxooctanoyl-CoA), EC 1.1.1.35
   3-Oxooctanoyl-CoA + proton + Nicotinamide adenine dinucleotide - reduced <=> (S)-3-Hydroxyoctanoyl-CoA + Nicotinamide adenine dinucleotide  (cytosol)
   Genes: (unknown gene and QZ37_RS07125) or QZ37_RS07125
   MetaNetX MNXR2902

79. 3-hydroxyacyl-CoA dehydratase (3-hydroxyoctanoyl-CoA), EC 4.2.1.17
   (S)-3-Hydroxyoctanoyl-CoA <=> Water + trans-Oct-2-enoyl-CoA  (cytosol)
   Genes: WP_000667374.1
   MetaNetX MNXR1867

80. 3-hydroxyacyl-CoA dehydrogenase (3-oxodecanoyl-CoA), EC 1.1.1.35
   3-Oxodecanoyl-CoA + proton + Nicotinamide adenine dinucleotide - reduced <=> (S)-3-Hydroxydecanoyl-CoA + Nicotinamide adenine dinucleotide  (cytosol)
   Genes: (QZ37_RS07125 and unknown gene) or QZ37_RS07125
   MetaNetX MNXR2903

81. 3-hydroxyacyl-CoA dehydratase (3-hydroxydecanoyl-CoA), EC 4.2.1.17
   (S)-3-Hydroxydecanoyl-CoA <=> trans-Dec-2-enoyl-CoA + Water  (cytosol)
   Genes: WP_000667374.1
   MetaNetX MNXR1868

82. 3-hydroxyacyl-CoA dehydrogenase (3-oxododecanoyl-CoA), EC 1.1.1.35
   3-Oxododecanoyl-CoA + proton + Nicotinamide adenine dinucleotide - reduced <=> (S)-3-Hydroxydodecanoyl-CoA + Nicotinamide adenine dinucleotide  (cytosol)
   Genes: (QZ37_RS07125 and unknown gene) or QZ37_RS07125
   MetaNetX MNXR2904

83. 3-hydroxyacyl-CoA dehydratase (3-hydroxydodecanoyl-CoA), EC 4.2.1.17
   (S)-3-Hydroxydodecanoyl-CoA <=> trans-Dodec-2-enoyl-CoA + Water  (cytosol)
   Genes: WP_000667374.1
   MetaNetX MNXR1869

84. 3-hydroxyacyl-CoA dehydrogenase (3-oxotetradecanoyl-CoA), EC 1.1.1.35
   3-Oxotetradecanoyl-CoA + proton + Nicotinamide adenine dinucleotide - reduced <=> (S)-3-Hydroxytetradecanoyl-CoA + Nicotinamide adenine dinucleotide  (cytosol)
   Genes: (unknown gene and QZ37_RS07125) or QZ37_RS07125
   MetaNetX MNXR2905

85. 3-hydroxyacyl-CoA dehydratase (3-hydroxytetradecanoyl-CoA), EC 4.2.1.17
   (S)-3-Hydroxytetradecanoyl-CoA <=> Water + trans-Tetradec-2-enoyl-CoA  (cytosol)
   Genes: WP_000667374.1
   MetaNetX MNXR1870

86. 3-hydroxyacyl-CoA dehydrogenase (3-oxohexadecanoyl-CoA), EC 1.1.1.35
   3-oxopalmitoyl-CoA(4-) + proton + Nicotinamide adenine dinucleotide - reduced <=> (S)-3-Hydroxyhexadecanoyl-CoA + Nicotinamide adenine dinucleotide  (cytosol)
   Genes: (QZ37_RS07125 and unknown gene) or QZ37_RS07125
   MetaNetX MNXR2906

87. 3-hydroxyacyl-CoA dehydratase (3-hydroxyhexadecanoyl-CoA), EC 4.2.1.17
   (S)-3-Hydroxyhexadecanoyl-CoA <=> Water + trans-Hexadec-2-enoyl-CoA  (cytosol)
   Genes: WP_000667374.1
   MetaNetX MNXR1871

88. 3-hydroxyadipyl-CoA dehydrogenase (NADH), EC 1.1.1.35
   (3S)-3-Hydroxyadipyl-CoA + Nicotinamide adenine dinucleotide => proton + Nicotinamide adenine dinucleotide - reduced + 3-Oxoadipyl-CoA  (cytosol)
   Genes: (unknown gene and QZ37_RS07125) or QZ37_RS07125
   MetaNetX MNXR60328

89. beta-ketoacyl-ACP synthase, EC 2.3.1.41
   Acetyl-ACP + proton + Malonyl-[acyl-carrier protein] => acyl carrier protein + Acetoacetyl-ACP + Carbon dioxide  (cytosol)
   Genes: QZ37_RS00525 and QZ37_RS00550
   MetaNetX MNXR83172

90. 3-oxoacyl-[acyl-carrier-protein] reductase (n-C4:0), EC 1.1.1.100
   Acetoacetyl-ACP + proton + Nicotinamide adenine dinucleotide phosphate - reduced <=> (3R)-3-Hydroxyacyl-[acyl-carrier protein] + Nicotinamide adenine dinucleotide phosphate  (cytosol)
   Genes: QZ37_RS00545
   MetaNetX MNXR74285

91. 3-hydroxyacyl-[acyl-carrier-protein] dehydratase (n-C4:0), EC 4.2.1.59
   (3R)-3-Hydroxyacyl-[acyl-carrier protein] => But-2-enoyl-[acyl-carrier protein] + Water  (cytosol)
   MetaNetX MNXR71008

92. enoyl-[acyl-carrier-protein] reductase (NADH) (n-C4:0), EC 1.3.1.9
   But-2-enoyl-[acyl-carrier protein] + proton + Nicotinamide adenine dinucleotide - reduced => Butyryl-ACP (n-C4:0ACP) + Nicotinamide adenine dinucleotide  (cytosol)

93. 3-oxoacyl-[acyl-carrier-protein] synthase (n-C6:0), EC 2.3.1.41
   Butyryl-ACP (n-C4:0ACP) + proton + Malonyl-[acyl-carrier protein] => 3-Oxohexanoyl-[acyl-carrier protein] + acyl carrier protein + Carbon dioxide  (cytosol)
   Genes: QZ37_RS00525 and QZ37_RS00550
   MetaNetX MNXR81385

94. 3-oxoacyl-[acyl-carrier-protein] reductase (n-C6:0), EC 1.1.1.100
   3-Oxohexanoyl-[acyl-carrier protein] + proton + Nicotinamide adenine dinucleotide phosphate - reduced <=> (R)-3-Hydroxyhexanoyl-[acyl-carrier protein] + Nicotinamide adenine dinucleotide phosphate  (cytosol)
   Genes: QZ37_RS00545
   MetaNetX MNXR68190

95. 3-hydroxyacyl-[acyl-carrier-protein] dehydratase (n-C6:0), EC 4.2.1.59
   (R)-3-Hydroxyhexanoyl-[acyl-carrier protein] => Water + trans-Hex-2-enoyl-[acyl-carrier protein]  (cytosol)
   MetaNetX MNXR68177

96. enoyl-[acyl-carrier-protein] reductase (NADH) (n-C6:0), EC 1.3.1.9
   proton + Nicotinamide adenine dinucleotide - reduced + trans-Hex-2-enoyl-[acyl-carrier protein] => Hexanoyl-ACP (n-C6:0ACP) + Nicotinamide adenine dinucleotide  (cytosol)
   MetaNetX MNXR68780

97. 3-oxoacyl-[acyl-carrier-protein] synthase (n-C8:0), EC 2.3.1.41
   proton + Hexanoyl-ACP (n-C6:0ACP) + Malonyl-[acyl-carrier protein] => 3-Oxooctanoyl-[acyl-carrier protein] + acyl carrier protein + Carbon dioxide  (cytosol)
   Genes: QZ37_RS00525 and QZ37_RS00550
   MetaNetX MNXR81386

98. 3-oxoacyl-[acyl-carrier-protein] reductase (n-C8:0), EC 1.1.1.100
   3-Oxooctanoyl-[acyl-carrier protein] + proton + Nicotinamide adenine dinucleotide phosphate - reduced <=> (R)-3-Hydroxyoctanoyl-[acyl-carrier protein] + Nicotinamide adenine dinucleotide phosphate  (cytosol)
   Genes: QZ37_RS00545
   MetaNetX MNXR68191

99. 3-hydroxyacyl-[acyl-carrier-protein] dehydratase (n-C8:0), EC 4.2.1.59
   (R)-3-Hydroxyoctanoyl-[acyl-carrier protein] => Water + trans-Oct-2-enoyl-[acyl-carrier protein]  (cytosol)
   MetaNetX MNXR68178

100. enoyl-[acyl-carrier-protein] reductase (NADH) (n-C8:0), EC 1.3.1.9
   proton + Nicotinamide adenine dinucleotide - reduced + trans-Oct-2-enoyl-[acyl-carrier protein] => Nicotinamide adenine dinucleotide + Octanoyl-ACP (n-C8:0ACP)  (cytosol)
   MetaNetX MNXR68782

101. 3-oxoacyl-[acyl-carrier-protein] synthase (n-C10:0), EC 2.3.1.41
   proton + Malonyl-[acyl-carrier protein] + Octanoyl-ACP (n-C8:0ACP) => 3-Oxodecanoyl-[acyl-carrier protein] + acyl carrier protein + Carbon dioxide  (cytosol)
   Genes: QZ37_RS00550 and QZ37_RS00525
   MetaNetX MNXR81380

102. 3-oxoacyl-[acyl-carrier-protein] reductase (n-C10:0), EC 1.1.1.100
   3-Oxodecanoyl-[acyl-carrier protein] + proton + Nicotinamide adenine dinucleotide phosphate - reduced <=> (R)-3-Hydroxydecanoyl-[acyl-carrier protein] + Nicotinamide adenine dinucleotide phosphate  (cytosol)
   Genes: QZ37_RS00545
   MetaNetX MNXR68183

103. 3-hydroxyacyl-[acyl-carrier-protein] dehydratase (n-C10:0), EC 4.2.1.59
   (R)-3-Hydroxydecanoyl-[acyl-carrier protein] => Water + trans-Dec-2-enoyl-[acyl-carrier protein]  (cytosol)
   MetaNetX MNXR68167

104. enoyl-[acyl-carrier-protein] reductase (NADH) (n-C10:0), EC 1.3.1.9
   proton + Nicotinamide adenine dinucleotide - reduced + trans-Dec-2-enoyl-[acyl-carrier protein] => Decanoyl-ACP (n-C10:0ACP) + Nicotinamide adenine dinucleotide  (cytosol)
   MetaNetX MNXR68768

105. 3-oxoacyl-[acyl-carrier-protein] synthase (n-C12:0), EC 2.3.1.41
   Decanoyl-ACP (n-C10:0ACP) + proton + Malonyl-[acyl-carrier protein] => 3-Oxododecanoyl-[acyl-carrier protein] + acyl carrier protein + Carbon dioxide  (cytosol)
   Genes: QZ37_RS00525 and QZ37_RS00550
   MetaNetX MNXR81381

106. 3-oxoacyl-[acyl-carrier-protein] reductase (n-C12:0), EC 1.1.1.100
   3-Oxododecanoyl-[acyl-carrier protein] + proton + Nicotinamide adenine dinucleotide phosphate - reduced <=> (R)-3-Hydroxydodecanoyl-[acyl-carrier protein] + Nicotinamide adenine dinucleotide phosphate  (cytosol)
   Genes: QZ37_RS00545
   MetaNetX MNXR68184

107. 3-hydroxyacyl-[acyl-carrier-protein] dehydratase (n-C12:0), EC 4.2.1.59
   (R)-3-Hydroxydodecanoyl-[acyl-carrier protein] => Water + trans-Dodec-2-enoyl-[acyl-carrier protein]  (cytosol)
   MetaNetX MNXR68168

108. enoyl-[acyl-carrier-protein] reductase (NADH) (n-C12:0), EC 1.3.1.9
   proton + Nicotinamide adenine dinucleotide - reduced + trans-Dodec-2-enoyl-[acyl-carrier protein] => Dodecanoyl-ACP (n-C12:0ACP) + Nicotinamide adenine dinucleotide  (cytosol)
   MetaNetX MNXR68770

109. 3-oxoacyl-[acyl-carrier-protein] synthase (n-C14:0), EC 2.3.1.41
   Dodecanoyl-ACP (n-C12:0ACP) + proton + Malonyl-[acyl-carrier protein] => 3-Oxotetradecanoyl-[acyl-carrier protein] + acyl carrier protein + Carbon dioxide  (cytosol)
   Genes: QZ37_RS00550 and QZ37_RS00525
   MetaNetX MNXR81382

110. 3-oxoacyl-[acyl-carrier-protein] reductase (n-C14:0), EC 1.1.1.100
   3-Oxotetradecanoyl-[acyl-carrier protein] + proton + Nicotinamide adenine dinucleotide phosphate - reduced <=> (R)-3-Hydroxytetradecanoyl-[acyl-carrier protein] + Nicotinamide adenine dinucleotide phosphate  (cytosol)
   Genes: QZ37_RS00545
   MetaNetX MNXR68185

111. 3-hydroxyacyl-[acyl-carrier-protein] dehydratase (n-C14:0), EC 4.2.1.59
   (R)-3-Hydroxytetradecanoyl-[acyl-carrier protein] => Water + trans-Tetradec-2-enoyl-[acyl-carrier protein]  (cytosol)
   MetaNetX MNXR68170

112. enoyl-[acyl-carrier-protein] reductase (NADH) (n-C14:0), EC 1.3.1.9
   proton + Nicotinamide adenine dinucleotide - reduced + trans-Tetradec-2-enoyl-[acyl-carrier protein] => Myristoyl-ACP (n-C14:0ACP) + Nicotinamide adenine dinucleotide  (cytosol)
   MetaNetX MNXR68773

113. 3-oxoacyl-[acyl-carrier-protein] synthase (n-C16:0), EC 2.3.1.41
   proton + Malonyl-[acyl-carrier protein] + Myristoyl-ACP (n-C14:0ACP) => 3-Oxohexadecanoyl-[acyl-carrier protein] + acyl carrier protein + Carbon dioxide  (cytosol)
   Genes: QZ37_RS00550 and QZ37_RS00525
   MetaNetX MNXR81383

114. 3-oxoacyl-[acyl-carrier-protein] reductase (n-C16:0), EC 1.1.1.100
   3-Oxohexadecanoyl-[acyl-carrier protein] + proton + Nicotinamide adenine dinucleotide phosphate - reduced <=> R-3-hydroxypalmitoyl-[acyl-carrier protein] + Nicotinamide adenine dinucleotide phosphate  (cytosol)
   Genes: QZ37_RS00545
   MetaNetX MNXR68186

115. 3-hydroxyacyl-[acyl-carrier-protein] dehydratase (n-C16:0), EC 4.2.1.59
   R-3-hydroxypalmitoyl-[acyl-carrier protein] => Water + trans-Hexadec-2-enoyl-[acyl-carrier protein]  (cytosol)
   MetaNetX MNXR68172

116. enoyl-[acyl-carrier-protein] reductase (NADH) (n-C16:0), EC 1.3.1.9
   proton + Nicotinamide adenine dinucleotide - reduced + trans-Hexadec-2-enoyl-[acyl-carrier protein] => Nicotinamide adenine dinucleotide + Palmitoyl-ACP (n-C16:0ACP)  (cytosol)
   MetaNetX MNXR74372

117. 3-oxoacyl-[acyl-carrier-protein] synthase (n-C18:0), EC 2.3.1.41
   proton + Malonyl-[acyl-carrier protein] + Palmitoyl-ACP (n-C16:0ACP) => 3-Oxooctadecanoyl-[acyl-carrier protein] + acyl carrier protein + Carbon dioxide  (cytosol)
   Genes: QZ37_RS00525 and QZ37_RS00550
   MetaNetX MNXR79893

118. 3-oxoacyl-[acyl-carrier-protein] reductase (n-C18:0), EC 1.1.1.100
   3-Oxooctadecanoyl-[acyl-carrier protein] + proton + Nicotinamide adenine dinucleotide phosphate - reduced <=> (R)-3-Hydroxyoctadecanoyl-[acyl-carrier protein] + Nicotinamide adenine dinucleotide phosphate  (cytosol)
   Genes: QZ37_RS00545
   MetaNetX MNXR27735

119. 3-hydroxyacyl-[acyl-carrier-protein] dehydratase (n-C18:0), EC 4.2.1.59
   (R)-3-Hydroxyoctadecanoyl-[acyl-carrier protein] => Water + trans-octadec-2-enoyl-[acyl-carrier protein]  (cytosol)
   MetaNetX MNXR27736

120. enoyl-[acyl-carrier-protein] reductase (NADH) (n-C18:0), EC 1.3.1.9
   proton + Nicotinamide adenine dinucleotide - reduced + trans-octadec-2-enoyl-[acyl-carrier protein] => Nicotinamide adenine dinucleotide + Octadecanoyl-ACP (n-C18:0ACP)  (cytosol)
   MetaNetX MNXR27738